Diacylglycerol O-acyltransferase 1 (gene DGAT1, UniProt O75907, HMDBP00243, locus 8q24.3); also called ACAT-related gene product 1, Diglyceride acyltransferase, Acyl-CoA retinol O-fatty-acyltransferase, ARAT, Retinol O-fatty-acyltransferase (part 80 of 114)

Organism: Homo sapiens

Pathways
De Novo Triacylglycerol Biosynthesis TG(i-21:0/a-25:0/i-18:0) (SMP41225); De Novo Triacylglycerol Biosynthesis TG(i-21:0/a-25:0/i-19:0) (SMP41226); De Novo Triacylglycerol Biosynthesis TG(i-21:0/a-25:0/i-20:0) (SMP41227); De Novo Triacylglycerol Biosynthesis TG(i-21:0/a-25:0/i-22:0) (SMP41228); De Novo Triacylglycerol Biosynthesis TG(i-21:0/a-25:0/i-24:0) (SMP41229); De Novo Triacylglycerol Biosynthesis TG(i-21:0/i-12:0/10:0) (SMP41230); De Novo Triacylglycerol Biosynthesis TG(i-21:0/i-12:0/12:0) (SMP41231); De Novo Triacylglycerol Biosynthesis TG(i-21:0/i-12:0/13:0) (SMP41232); De Novo Triacylglycerol Biosynthesis TG(i-21:0/i-12:0/14:0) (SMP41233); De Novo Triacylglycerol Biosynthesis TG(i-21:0/i-12:0/15:0) (SMP41234); De Novo Triacylglycerol Biosynthesis TG(i-21:0/i-12:0/16:0) (SMP41235); De Novo Triacylglycerol Biosynthesis TG(i-21:0/i-12:0/17:0) (SMP41236); De Novo Triacylglycerol Biosynthesis TG(i-21:0/i-12:0/18:0) (SMP41237); De Novo Triacylglycerol Biosynthesis TG(i-21:0/i-12:0/19:0) (SMP41238); De Novo Triacylglycerol Biosynthesis TG(i-21:0/i-12:0/20:0) (SMP41239); De Novo Triacylglycerol Biosynthesis TG(i-21:0/i-12:0/21:0) (SMP41240); De Novo Triacylglycerol Biosynthesis TG(i-21:0/i-12:0/22:0) (SMP41241); De Novo Triacylglycerol Biosynthesis TG(i-21:0/i-12:0/8:0) (SMP41242); De Novo Triacylglycerol Biosynthesis TG(i-21:0/i-12:0/a-13:0) (SMP41243); De Novo Triacylglycerol Biosynthesis TG(i-21:0/i-12:0/a-15:0) (SMP41244); De Novo Triacylglycerol Biosynthesis TG(i-21:0/i-12:0/a-17:0) (SMP41245); De Novo Triacylglycerol Biosynthesis TG(i-21:0/i-12:0/a-21:0) (SMP41246); De Novo Triacylglycerol Biosynthesis TG(i-21:0/i-12:0/a-25:0) (SMP41247); De Novo Triacylglycerol Biosynthesis TG(i-21:0/i-12:0/i-12:0) (SMP41248); De Novo Triacylglycerol Biosynthesis TG(i-21:0/i-12:0/i-13:0) (SMP41249); De Novo Triacylglycerol Biosynthesis TG(i-21:0/i-12:0/i-14:0) (SMP41250); De Novo Triacylglycerol Biosynthesis TG(i-21:0/i-12:0/i-15:0) (SMP41251); De Novo Triacylglycerol Biosynthesis TG(i-21:0/i-12:0/i-16:0) (SMP41252); De Novo Triacylglycerol Biosynthesis TG(i-21:0/i-12:0/i-17:0) (SMP41253); De Novo Triacylglycerol Biosynthesis TG(i-21:0/i-12:0/i-18:0) (SMP41254); De Novo Triacylglycerol Biosynthesis TG(i-21:0/i-12:0/i-19:0) (SMP41255); De Novo Triacylglycerol Biosynthesis TG(i-21:0/i-12:0/i-20:0) (SMP41256); De Novo Triacylglycerol Biosynthesis TG(i-21:0/i-12:0/i-22:0) (SMP41257); De Novo Triacylglycerol Biosynthesis TG(i-21:0/i-12:0/i-24:0) (SMP41258); De Novo Triacylglycerol Biosynthesis TG(i-21:0/i-13:0/10:0) (SMP41259); De Novo Triacylglycerol Biosynthesis TG(i-21:0/i-13:0/12:0) (SMP41260); De Novo Triacylglycerol Biosynthesis TG(i-21:0/i-13:0/13:0) (SMP41261); De Novo Triacylglycerol Biosynthesis TG(i-21:0/i-13:0/14:0) (SMP41262); De Novo Triacylglycerol Biosynthesis TG(i-21:0/i-13:0/15:0) (SMP41263); De Novo Triacylglycerol Biosynthesis TG(i-21:0/i-13:0/16:0) (SMP41264); De Novo Triacylglycerol Biosynthesis TG(i-21:0/i-13:0/17:0) (SMP41265); De Novo Triacylglycerol Biosynthesis TG(i-21:0/i-13:0/18:0) (SMP41266); De Novo Triacylglycerol Biosynthesis TG(i-21:0/i-13:0/19:0) (SMP41267); De Novo Triacylglycerol Biosynthesis TG(i-21:0/i-13:0/20:0) (SMP41268); De Novo Triacylglycerol Biosynthesis TG(i-21:0/i-13:0/21:0) (SMP41269); De Novo Triacylglycerol Biosynthesis TG(i-21:0/i-13:0/22:0) (SMP41270); De Novo Triacylglycerol Biosynthesis TG(i-21:0/i-13:0/8:0) (SMP41271); De Novo Triacylglycerol Biosynthesis TG(i-21:0/i-13:0/a-13:0) (SMP41272); De Novo Triacylglycerol Biosynthesis TG(i-21:0/i-13:0/a-15:0) (SMP41273); De Novo Triacylglycerol Biosynthesis TG(i-21:0/i-13:0/a-17:0) (SMP41274); De Novo Triacylglycerol Biosynthesis TG(i-21:0/i-13:0/a-21:0) (SMP41275); De Novo Triacylglycerol Biosynthesis TG(i-21:0/i-13:0/a-25:0) (SMP41276); De Novo Triacylglycerol Biosynthesis TG(i-21:0/i-13:0/i-12:0) (SMP41277); De Novo Triacylglycerol Biosynthesis TG(i-21:0/i-13:0/i-13:0) (SMP41278); De Novo Triacylglycerol Biosynthesis TG(i-21:0/i-13:0/i-14:0) (SMP41279); De Novo Triacylglycerol Biosynthesis TG(i-21:0/i-13:0/i-15:0) (SMP41280); De Novo Triacylglycerol Biosynthesis TG(i-21:0/i-13:0/i-16:0) (SMP41281); De Novo Triacylglycerol Biosynthesis TG(i-21:0/i-13:0/i-17:0) (SMP41282); De Novo Triacylglycerol Biosynthesis TG(i-21:0/i-13:0/i-18:0) (SMP41283); De Novo Triacylglycerol Biosynthesis TG(i-21:0/i-13:0/i-19:0) (SMP41284); De Novo Triacylglycerol Biosynthesis TG(i-21:0/i-13:0/i-20:0) (SMP41285); De Novo Triacylglycerol Biosynthesis TG(i-21:0/i-13:0/i-22:0) (SMP41286); De Novo Triacylglycerol Biosynthesis TG(i-21:0/i-13:0/i-24:0) (SMP41287); De Novo Triacylglycerol Biosynthesis TG(i-21:0/i-14:0/10:0) (SMP41288); De Novo Triacylglycerol Biosynthesis TG(i-21:0/i-14:0/12:0) (SMP41289); De Novo Triacylglycerol Biosynthesis TG(i-21:0/i-14:0/13:0) (SMP41290); De Novo Triacylglycerol Biosynthesis TG(i-21:0/i-14:0/14:0) (SMP41291); De Novo Triacylglycerol Biosynthesis TG(i-21:0/i-14:0/15:0) (SMP41292); De Novo Triacylglycerol Biosynthesis TG(i-21:0/i-14:0/16:0) (SMP41293); De Novo Triacylglycerol Biosynthesis TG(i-21:0/i-14:0/17:0) (SMP41294); De Novo Triacylglycerol Biosynthesis TG(i-21:0/i-14:0/18:0) (SMP41295); De Novo Triacylglycerol Biosynthesis TG(i-21:0/i-14:0/19:0) (SMP41296); De Novo Triacylglycerol Biosynthesis TG(i-21:0/i-14:0/20:0) (SMP41297); De Novo Triacylglycerol Biosynthesis TG(i-21:0/i-14:0/21:0) (SMP41298); De Novo Triacylglycerol Biosynthesis TG(i-21:0/i-14:0/22:0) (SMP41299); De Novo Triacylglycerol Biosynthesis TG(i-21:0/i-14:0/8:0) (SMP41300); De Novo Triacylglycerol Biosynthesis TG(i-21:0/i-14:0/a-13:0) (SMP41301); De Novo Triacylglycerol Biosynthesis TG(i-21:0/i-14:0/a-15:0) (SMP41302); De Novo Triacylglycerol Biosynthesis TG(i-21:0/i-14:0/a-17:0) (SMP41303); De Novo Triacylglycerol Biosynthesis TG(i-21:0/i-14:0/a-21:0) (SMP41304); De Novo Triacylglycerol Biosynthesis TG(i-21:0/i-14:0/a-25:0) (SMP41305); De Novo Triacylglycerol Biosynthesis TG(i-21:0/i-14:0/i-12:0) (SMP41306); De Novo Triacylglycerol Biosynthesis TG(i-21:0/i-14:0/i-13:0) (SMP41307); De Novo Triacylglycerol Biosynthesis TG(i-21:0/i-14:0/i-14:0) (SMP41308); De Novo Triacylglycerol Biosynthesis TG(i-21:0/i-14:0/i-15:0) (SMP41309); De Novo Triacylglycerol Biosynthesis TG(i-21:0/i-14:0/i-16:0) (SMP41310); De Novo Triacylglycerol Biosynthesis TG(i-21:0/i-14:0/i-17:0) (SMP41311); De Novo Triacylglycerol Biosynthesis TG(i-21:0/i-14:0/i-18:0) (SMP41312); De Novo Triacylglycerol Biosynthesis TG(i-21:0/i-14:0/i-19:0) (SMP41313); De Novo Triacylglycerol Biosynthesis TG(i-21:0/i-14:0/i-20:0) (SMP41314); De Novo Triacylglycerol Biosynthesis TG(i-21:0/i-14:0/i-22:0) (SMP41315); De Novo Triacylglycerol Biosynthesis TG(i-21:0/i-14:0/i-24:0) (SMP41316); De Novo Triacylglycerol Biosynthesis TG(i-21:0/i-15:0/10:0) (SMP41317); De Novo Triacylglycerol Biosynthesis TG(i-21:0/i-15:0/12:0) (SMP41318); De Novo Triacylglycerol Biosynthesis TG(i-21:0/i-15:0/13:0) (SMP41319); De Novo Triacylglycerol Biosynthesis TG(i-21:0/i-15:0/14:0) (SMP41320); De Novo Triacylglycerol Biosynthesis TG(i-21:0/i-15:0/15:0) (SMP41321); De Novo Triacylglycerol Biosynthesis TG(i-21:0/i-15:0/16:0) (SMP41322); De Novo Triacylglycerol Biosynthesis TG(i-21:0/i-15:0/17:0) (SMP41323); De Novo Triacylglycerol Biosynthesis TG(i-21:0/i-15:0/18:0) (SMP41324); De Novo Triacylglycerol Biosynthesis TG(i-21:0/i-15:0/19:0) (SMP41325); De Novo Triacylglycerol Biosynthesis TG(i-21:0/i-15:0/20:0) (SMP41326); De Novo Triacylglycerol Biosynthesis TG(i-21:0/i-15:0/21:0) (SMP41327); De Novo Triacylglycerol Biosynthesis TG(i-21:0/i-15:0/22:0) (SMP41328); De Novo Triacylglycerol Biosynthesis TG(i-21:0/i-15:0/8:0) (SMP41329); De Novo Triacylglycerol Biosynthesis TG(i-21:0/i-15:0/a-13:0) (SMP41330); De Novo Triacylglycerol Biosynthesis TG(i-21:0/i-15:0/a-15:0) (SMP41331); De Novo Triacylglycerol Biosynthesis TG(i-21:0/i-15:0/a-17:0) (SMP41332); De Novo Triacylglycerol Biosynthesis TG(i-21:0/i-15:0/a-21:0) (SMP41333); De Novo Triacylglycerol Biosynthesis TG(i-21:0/i-15:0/a-25:0) (SMP41334); De Novo Triacylglycerol Biosynthesis TG(i-21:0/i-15:0/i-12:0) (SMP41335); De Novo Triacylglycerol Biosynthesis TG(i-21:0/i-15:0/i-13:0) (SMP41336); De Novo Triacylglycerol Biosynthesis TG(i-21:0/i-15:0/i-14:0) (SMP41337); De Novo Triacylglycerol Biosynthesis TG(i-21:0/i-15:0/i-15:0) (SMP41338); De Novo Triacylglycerol Biosynthesis TG(i-21:0/i-15:0/i-16:0) (SMP41339); De Novo Triacylglycerol Biosynthesis TG(i-21:0/i-15:0/i-17:0) (SMP41340); De Novo Triacylglycerol Biosynthesis TG(i-21:0/i-15:0/i-18:0) (SMP41341); De Novo Triacylglycerol Biosynthesis TG(i-21:0/i-15:0/i-19:0) (SMP41342); De Novo Triacylglycerol Biosynthesis TG(i-21:0/i-15:0/i-20:0) (SMP41343); De Novo Triacylglycerol Biosynthesis TG(i-21:0/i-15:0/i-22:0) (SMP41344); De Novo Triacylglycerol Biosynthesis TG(i-21:0/i-15:0/i-24:0) (SMP41345); De Novo Triacylglycerol Biosynthesis TG(i-21:0/i-16:0/10:0) (SMP41346); De Novo Triacylglycerol Biosynthesis TG(i-21:0/i-16:0/12:0) (SMP41347); De Novo Triacylglycerol Biosynthesis TG(i-21:0/i-16:0/13:0) (SMP41348); De Novo Triacylglycerol Biosynthesis TG(i-21:0/i-16:0/14:0) (SMP41349); De Novo Triacylglycerol Biosynthesis TG(i-21:0/i-16:0/15:0) (SMP41350); De Novo Triacylglycerol Biosynthesis TG(i-21:0/i-16:0/16:0) (SMP41351); De Novo Triacylglycerol Biosynthesis TG(i-21:0/i-16:0/17:0) (SMP41352); De Novo Triacylglycerol Biosynthesis TG(i-21:0/i-16:0/18:0) (SMP41353); De Novo Triacylglycerol Biosynthesis TG(i-21:0/i-16:0/19:0) (SMP41354); De Novo Triacylglycerol Biosynthesis TG(i-21:0/i-16:0/20:0) (SMP41355); De Novo Triacylglycerol Biosynthesis TG(i-21:0/i-16:0/21:0) (SMP41356); De Novo Triacylglycerol Biosynthesis TG(i-21:0/i-16:0/22:0) (SMP41357); De Novo Triacylglycerol Biosynthesis TG(i-21:0/i-16:0/8:0) (SMP41358); De Novo Triacylglycerol Biosynthesis TG(i-21:0/i-16:0/a-13:0) (SMP41359); De Novo Triacylglycerol Biosynthesis TG(i-21:0/i-16:0/a-15:0) (SMP41360); De Novo Triacylglycerol Biosynthesis TG(i-21:0/i-16:0/a-17:0) (SMP41361); De Novo Triacylglycerol Biosynthesis TG(i-21:0/i-16:0/a-21:0) (SMP41362); De Novo Triacylglycerol Biosynthesis TG(i-21:0/i-16:0/a-25:0) (SMP41363); De Novo Triacylglycerol Biosynthesis TG(i-21:0/i-16:0/i-12:0) (SMP41364); De Novo Triacylglycerol Biosynthesis TG(i-21:0/i-16:0/i-13:0) (SMP41365); De Novo Triacylglycerol Biosynthesis TG(i-21:0/i-16:0/i-14:0) (SMP41366); De Novo Triacylglycerol Biosynthesis TG(i-21:0/i-16:0/i-15:0) (SMP41367); De Novo Triacylglycerol Biosynthesis TG(i-21:0/i-16:0/i-16:0) (SMP41368); De Novo Triacylglycerol Biosynthesis TG(i-21:0/i-16:0/i-17:0) (SMP41369); De Novo Triacylglycerol Biosynthesis TG(i-21:0/i-16:0/i-18:0) (SMP41370); De Novo Triacylglycerol Biosynthesis TG(i-21:0/i-16:0/i-19:0) (SMP41371); De Novo Triacylglycerol Biosynthesis TG(i-21:0/i-16:0/i-20:0) (SMP41372); De Novo Triacylglycerol Biosynthesis TG(i-21:0/i-16:0/i-22:0) (SMP41373); De Novo Triacylglycerol Biosynthesis TG(i-21:0/i-16:0/i-24:0) (SMP41374); De Novo Triacylglycerol Biosynthesis TG(i-21:0/i-17:0/10:0) (SMP41375); De Novo Triacylglycerol Biosynthesis TG(i-21:0/i-17:0/12:0) (SMP41376); De Novo Triacylglycerol Biosynthesis TG(i-21:0/i-17:0/13:0) (SMP41377); De Novo Triacylglycerol Biosynthesis TG(i-21:0/i-17:0/14:0) (SMP41378); De Novo Triacylglycerol Biosynthesis TG(i-21:0/i-17:0/15:0) (SMP41379); De Novo Triacylglycerol Biosynthesis TG(i-21:0/i-17:0/16:0) (SMP41380); De Novo Triacylglycerol Biosynthesis TG(i-21:0/i-17:0/17:0) (SMP41381); De Novo Triacylglycerol Biosynthesis TG(i-21:0/i-17:0/18:0) (SMP41382); De Novo Triacylglycerol Biosynthesis TG(i-21:0/i-17:0/19:0) (SMP41383); De Novo Triacylglycerol Biosynthesis TG(i-21:0/i-17:0/20:0) (SMP41384); De Novo Triacylglycerol Biosynthesis TG(i-21:0/i-17:0/21:0) (SMP41385); De Novo Triacylglycerol Biosynthesis TG(i-21:0/i-17:0/22:0) (SMP41386); De Novo Triacylglycerol Biosynthesis TG(i-21:0/i-17:0/8:0) (SMP41387); De Novo Triacylglycerol Biosynthesis TG(i-21:0/i-17:0/a-13:0) (SMP41388); De Novo Triacylglycerol Biosynthesis TG(i-21:0/i-17:0/a-15:0) (SMP41389); De Novo Triacylglycerol Biosynthesis TG(i-21:0/i-17:0/a-17:0) (SMP41390); De Novo Triacylglycerol Biosynthesis TG(i-21:0/i-17:0/a-21:0) (SMP41391); De Novo Triacylglycerol Biosynthesis TG(i-21:0/i-17:0/a-25:0) (SMP41392); De Novo Triacylglycerol Biosynthesis TG(i-21:0/i-17:0/i-12:0) (SMP41393); De Novo Triacylglycerol Biosynthesis TG(i-21:0/i-17:0/i-13:0) (SMP41394); De Novo Triacylglycerol Biosynthesis TG(i-21:0/i-17:0/i-14:0) (SMP41395); De Novo Triacylglycerol Biosynthesis TG(i-21:0/i-17:0/i-15:0) (SMP41396); De Novo Triacylglycerol Biosynthesis TG(i-21:0/i-17:0/i-16:0) (SMP41397); De Novo Triacylglycerol Biosynthesis TG(i-21:0/i-17:0/i-17:0) (SMP41398); De Novo Triacylglycerol Biosynthesis TG(i-21:0/i-17:0/i-18:0) (SMP41399); De Novo Triacylglycerol Biosynthesis TG(i-21:0/i-17:0/i-19:0) (SMP41400); De Novo Triacylglycerol Biosynthesis TG(i-21:0/i-17:0/i-20:0) (SMP41401); De Novo Triacylglycerol Biosynthesis TG(i-21:0/i-17:0/i-22:0) (SMP41402); De Novo Triacylglycerol Biosynthesis TG(i-21:0/i-17:0/i-24:0) (SMP41403); De Novo Triacylglycerol Biosynthesis TG(i-21:0/i-18:0/10:0) (SMP41404); De Novo Triacylglycerol Biosynthesis TG(i-21:0/i-18:0/12:0) (SMP41405); De Novo Triacylglycerol Biosynthesis TG(i-21:0/i-18:0/13:0) (SMP41406); De Novo Triacylglycerol Biosynthesis TG(i-21:0/i-18:0/14:0) (SMP41407); De Novo Triacylglycerol Biosynthesis TG(i-21:0/i-18:0/15:0) (SMP41408); De Novo Triacylglycerol Biosynthesis TG(i-21:0/i-18:0/16:0) (SMP41409); De Novo Triacylglycerol Biosynthesis TG(i-21:0/i-18:0/17:0) (SMP41410); De Novo Triacylglycerol Biosynthesis TG(i-21:0/i-18:0/18:0) (SMP41411); De Novo Triacylglycerol Biosynthesis TG(i-21:0/i-18:0/19:0) (SMP41412); De Novo Triacylglycerol Biosynthesis TG(i-21:0/i-18:0/20:0) (SMP41413); De Novo Triacylglycerol Biosynthesis TG(i-21:0/i-18:0/21:0) (SMP41414); De Novo Triacylglycerol Biosynthesis TG(i-21:0/i-18:0/22:0) (SMP41415); De Novo Triacylglycerol Biosynthesis TG(i-21:0/i-18:0/8:0) (SMP41416); De Novo Triacylglycerol Biosynthesis TG(i-21:0/i-18:0/a-13:0) (SMP41417); De Novo Triacylglycerol Biosynthesis TG(i-21:0/i-18:0/a-15:0) (SMP41418); De Novo Triacylglycerol Biosynthesis TG(i-21:0/i-18:0/a-17:0) (SMP41419); De Novo Triacylglycerol Biosynthesis TG(i-21:0/i-18:0/a-21:0) (SMP41420); De Novo Triacylglycerol Biosynthesis TG(i-21:0/i-18:0/a-25:0) (SMP41421); De Novo Triacylglycerol Biosynthesis TG(i-21:0/i-18:0/i-12:0) (SMP41422); De Novo Triacylglycerol Biosynthesis TG(i-21:0/i-18:0/i-13:0) (SMP41423); De Novo Triacylglycerol Biosynthesis TG(i-21:0/i-18:0/i-14:0) (SMP41424); De Novo Triacylglycerol Biosynthesis TG(i-21:0/i-18:0/i-15:0) (SMP41425); De Novo Triacylglycerol Biosynthesis TG(i-21:0/i-18:0/i-16:0) (SMP41426); De Novo Triacylglycerol Biosynthesis TG(i-21:0/i-18:0/i-17:0) (SMP41427); De Novo Triacylglycerol Biosynthesis TG(i-21:0/i-18:0/i-18:0) (SMP41428); De Novo Triacylglycerol Biosynthesis TG(i-21:0/i-18:0/i-19:0) (SMP41429); De Novo Triacylglycerol Biosynthesis TG(i-21:0/i-18:0/i-20:0) (SMP41430); De Novo Triacylglycerol Biosynthesis TG(i-21:0/i-18:0/i-22:0) (SMP41431); De Novo Triacylglycerol Biosynthesis TG(i-21:0/i-18:0/i-24:0) (SMP41432); De Novo Triacylglycerol Biosynthesis TG(i-21:0/i-19:0/10:0) (SMP41433); De Novo Triacylglycerol Biosynthesis TG(i-21:0/i-19:0/12:0) (SMP41434); De Novo Triacylglycerol Biosynthesis TG(i-21:0/i-19:0/13:0) (SMP41435); De Novo Triacylglycerol Biosynthesis TG(i-21:0/i-19:0/14:0) (SMP41436); De Novo Triacylglycerol Biosynthesis TG(i-21:0/i-19:0/15:0) (SMP41437); De Novo Triacylglycerol Biosynthesis TG(i-21:0/i-19:0/16:0) (SMP41438); De Novo Triacylglycerol Biosynthesis TG(i-21:0/i-19:0/17:0) (SMP41439); De Novo Triacylglycerol Biosynthesis TG(i-21:0/i-19:0/18:0) (SMP41440); De Novo Triacylglycerol Biosynthesis TG(i-21:0/i-19:0/19:0) (SMP41441); De Novo Triacylglycerol Biosynthesis TG(i-21:0/i-19:0/20:0) (SMP41442); De Novo Triacylglycerol Biosynthesis TG(i-21:0/i-19:0/21:0) (SMP41443); De Novo Triacylglycerol Biosynthesis TG(i-21:0/i-19:0/22:0) (SMP41444); De Novo Triacylglycerol Biosynthesis TG(i-21:0/i-19:0/8:0) (SMP41445); De Novo Triacylglycerol Biosynthesis TG(i-21:0/i-19:0/a-13:0) (SMP41446); De Novo Triacylglycerol Biosynthesis TG(i-21:0/i-19:0/a-15:0) (SMP41447); De Novo Triacylglycerol Biosynthesis TG(i-21:0/i-19:0/a-17:0) (SMP41448); De Novo Triacylglycerol Biosynthesis TG(i-21:0/i-19:0/a-21:0) (SMP41449); De Novo Triacylglycerol Biosynthesis TG(i-21:0/i-19:0/a-25:0) (SMP41450); De Novo Triacylglycerol Biosynthesis TG(i-21:0/i-19:0/i-12:0) (SMP41451); De Novo Triacylglycerol Biosynthesis TG(i-21:0/i-19:0/i-13:0) (SMP41452); De Novo Triacylglycerol Biosynthesis TG(i-21:0/i-19:0/i-14:0) (SMP41453); De Novo Triacylglycerol Biosynthesis TG(i-21:0/i-19:0/i-15:0) (SMP41454); De Novo Triacylglycerol Biosynthesis TG(i-21:0/i-19:0/i-16:0) (SMP41455); De Novo Triacylglycerol Biosynthesis TG(i-21:0/i-19:0/i-17:0) (SMP41456); De Novo Triacylglycerol Biosynthesis TG(i-21:0/i-19:0/i-18:0) (SMP41457); De Novo Triacylglycerol Biosynthesis TG(i-21:0/i-19:0/i-19:0) (SMP41458); De Novo Triacylglycerol Biosynthesis TG(i-21:0/i-19:0/i-20:0) (SMP41459); De Novo Triacylglycerol Biosynthesis TG(i-21:0/i-19:0/i-22:0) (SMP41460); De Novo Triacylglycerol Biosynthesis TG(i-21:0/i-19:0/i-24:0) (SMP41461); De Novo Triacylglycerol Biosynthesis TG(i-21:0/i-20:0/10:0) (SMP41462); De Novo Triacylglycerol Biosynthesis TG(i-21:0/i-20:0/12:0) (SMP41463); De Novo Triacylglycerol Biosynthesis TG(i-21:0/i-20:0/13:0) (SMP41464); De Novo Triacylglycerol Biosynthesis TG(i-21:0/i-20:0/14:0) (SMP41465); De Novo Triacylglycerol Biosynthesis TG(i-21:0/i-20:0/15:0) (SMP41466); De Novo Triacylglycerol Biosynthesis TG(i-21:0/i-20:0/16:0) (SMP41467); De Novo Triacylglycerol Biosynthesis TG(i-21:0/i-20:0/17:0) (SMP41468); De Novo Triacylglycerol Biosynthesis TG(i-21:0/i-20:0/18:0) (SMP41469); De Novo Triacylglycerol Biosynthesis TG(i-21:0/i-20:0/19:0) (SMP41470); De Novo Triacylglycerol Biosynthesis TG(i-21:0/i-20:0/20:0) (SMP41471); De Novo Triacylglycerol Biosynthesis TG(i-21:0/i-20:0/21:0) (SMP41472); De Novo Triacylglycerol Biosynthesis TG(i-21:0/i-20:0/22:0) (SMP41473); De Novo Triacylglycerol Biosynthesis TG(i-21:0/i-20:0/8:0) (SMP41474); De Novo Triacylglycerol Biosynthesis TG(i-21:0/i-20:0/a-13:0) (SMP41475); De Novo Triacylglycerol Biosynthesis TG(i-21:0/i-20:0/a-15:0) (SMP41476); De Novo Triacylglycerol Biosynthesis TG(i-21:0/i-20:0/a-17:0) (SMP41477); De Novo Triacylglycerol Biosynthesis TG(i-21:0/i-20:0/a-21:0) (SMP41478); De Novo Triacylglycerol Biosynthesis TG(i-21:0/i-20:0/a-25:0) (SMP41479); De Novo Triacylglycerol Biosynthesis TG(i-21:0/i-20:0/i-12:0) (SMP41480); De Novo Triacylglycerol Biosynthesis TG(i-21:0/i-20:0/i-13:0) (SMP41481); De Novo Triacylglycerol Biosynthesis TG(i-21:0/i-20:0/i-14:0) (SMP41482); De Novo Triacylglycerol Biosynthesis TG(i-21:0/i-20:0/i-15:0) (SMP41483); De Novo Triacylglycerol Biosynthesis TG(i-21:0/i-20:0/i-16:0) (SMP41484); De Novo Triacylglycerol Biosynthesis TG(i-21:0/i-20:0/i-17:0) (SMP41485); De Novo Triacylglycerol Biosynthesis TG(i-21:0/i-20:0/i-18:0) (SMP41486); De Novo Triacylglycerol Biosynthesis TG(i-21:0/i-20:0/i-19:0) (SMP41487); De Novo Triacylglycerol Biosynthesis TG(i-21:0/i-20:0/i-20:0) (SMP41488); De Novo Triacylglycerol Biosynthesis TG(i-21:0/i-20:0/i-22:0) (SMP41489); De Novo Triacylglycerol Biosynthesis TG(i-21:0/i-20:0/i-24:0) (SMP41490); De Novo Triacylglycerol Biosynthesis TG(i-21:0/i-21:0/10:0) (SMP41491); De Novo Triacylglycerol Biosynthesis TG(i-21:0/i-21:0/12:0) (SMP41492); De Novo Triacylglycerol Biosynthesis TG(i-21:0/i-21:0/13:0) (SMP41493); De Novo Triacylglycerol Biosynthesis TG(i-21:0/i-21:0/14:0) (SMP41494); De Novo Triacylglycerol Biosynthesis TG(i-21:0/i-21:0/15:0) (SMP41495); De Novo Triacylglycerol Biosynthesis TG(i-21:0/i-21:0/16:0) (SMP41496); De Novo Triacylglycerol Biosynthesis TG(i-21:0/i-21:0/17:0) (SMP41497); De Novo Triacylglycerol Biosynthesis TG(i-21:0/i-21:0/18:0) (SMP41498); De Novo Triacylglycerol Biosynthesis TG(i-21:0/i-21:0/19:0) (SMP41499); De Novo Triacylglycerol Biosynthesis TG(i-21:0/i-21:0/20:0) (SMP41500); De Novo Triacylglycerol Biosynthesis TG(i-21:0/i-21:0/21:0) (SMP41501); De Novo Triacylglycerol Biosynthesis TG(i-21:0/i-21:0/22:0) (SMP41502); De Novo Triacylglycerol Biosynthesis TG(i-21:0/i-21:0/8:0) (SMP41503); De Novo Triacylglycerol Biosynthesis TG(i-21:0/i-21:0/a-13:0) (SMP41504); De Novo Triacylglycerol Biosynthesis TG(i-21:0/i-21:0/a-15:0) (SMP41505); De Novo Triacylglycerol Biosynthesis TG(i-21:0/i-21:0/a-17:0) (SMP41506); De Novo Triacylglycerol Biosynthesis TG(i-21:0/i-21:0/a-21:0) (SMP41507); De Novo Triacylglycerol Biosynthesis TG(i-21:0/i-21:0/a-25:0) (SMP41508); De Novo Triacylglycerol Biosynthesis TG(i-21:0/i-21:0/i-12:0) (SMP41509); De Novo Triacylglycerol Biosynthesis TG(i-21:0/i-21:0/i-13:0) (SMP41510); De Novo Triacylglycerol Biosynthesis TG(i-21:0/i-21:0/i-14:0) (SMP41511); De Novo Triacylglycerol Biosynthesis TG(i-21:0/i-21:0/i-15:0) (SMP41512); De Novo Triacylglycerol Biosynthesis TG(i-21:0/i-21:0/i-16:0) (SMP41513); De Novo Triacylglycerol Biosynthesis TG(i-21:0/i-21:0/i-17:0) (SMP41514); De Novo Triacylglycerol Biosynthesis TG(i-21:0/i-21:0/i-18:0) (SMP41515); De Novo Triacylglycerol Biosynthesis TG(i-21:0/i-21:0/i-19:0) (SMP41516); De Novo Triacylglycerol Biosynthesis TG(i-21:0/i-21:0/i-20:0) (SMP41517); De Novo Triacylglycerol Biosynthesis TG(i-21:0/i-21:0/i-21:0) (SMP41518); De Novo Triacylglycerol Biosynthesis TG(i-21:0/i-21:0/i-22:0) (SMP41519); De Novo Triacylglycerol Biosynthesis TG(i-21:0/i-21:0/i-24:0) (SMP41520); De Novo Triacylglycerol Biosynthesis TG(i-21:0/i-22:0/10:0) (SMP41521); De Novo Triacylglycerol Biosynthesis TG(i-21:0/i-22:0/12:0) (SMP41522); De Novo Triacylglycerol Biosynthesis TG(i-21:0/i-22:0/13:0) (SMP41523); De Novo Triacylglycerol Biosynthesis TG(i-21:0/i-22:0/14:0) (SMP41524); De Novo Triacylglycerol Biosynthesis TG(i-21:0/i-22:0/15:0) (SMP41525); De Novo Triacylglycerol Biosynthesis TG(i-21:0/i-22:0/16:0) (SMP41526); De Novo Triacylglycerol Biosynthesis TG(i-21:0/i-22:0/17:0) (SMP41527); De Novo Triacylglycerol Biosynthesis TG(i-21:0/i-22:0/18:0) (SMP41528); De Novo Triacylglycerol Biosynthesis TG(i-21:0/i-22:0/19:0) (SMP41529); De Novo Triacylglycerol Biosynthesis TG(i-21:0/i-22:0/20:0) (SMP41530); De Novo Triacylglycerol Biosynthesis TG(i-21:0/i-22:0/21:0) (SMP41531); De Novo Triacylglycerol Biosynthesis TG(i-21:0/i-22:0/22:0) (SMP41532); De Novo Triacylglycerol Biosynthesis TG(i-21:0/i-22:0/8:0) (SMP41533); De Novo Triacylglycerol Biosynthesis TG(i-21:0/i-22:0/a-13:0) (SMP41534); De Novo Triacylglycerol Biosynthesis TG(i-21:0/i-22:0/a-15:0) (SMP41535); De Novo Triacylglycerol Biosynthesis TG(i-21:0/i-22:0/a-17:0) (SMP41536); De Novo Triacylglycerol Biosynthesis TG(i-21:0/i-22:0/a-21:0) (SMP41537); De Novo Triacylglycerol Biosynthesis TG(i-21:0/i-22:0/a-25:0) (SMP41538); De Novo Triacylglycerol Biosynthesis TG(i-21:0/i-22:0/i-12:0) (SMP41539); De Novo Triacylglycerol Biosynthesis TG(i-21:0/i-22:0/i-13:0) (SMP41540); De Novo Triacylglycerol Biosynthesis TG(i-21:0/i-22:0/i-14:0) (SMP41541); De Novo Triacylglycerol Biosynthesis TG(i-21:0/i-22:0/i-15:0) (SMP41542); De Novo Triacylglycerol Biosynthesis TG(i-21:0/i-22:0/i-16:0) (SMP41543); De Novo Triacylglycerol Biosynthesis TG(i-21:0/i-22:0/i-17:0) (SMP41544)